Generated from BioCyc Pathway/Genome Database (bernardnguyen/RetSynth): NONMEVIPP-PWY, PWY-7156, PWY-7392, PWY-6270, PWY-5121, PWY-7560
Organism: an organism or community that the file does not name
6 reactions and 13 genes.

reaction | equation | compartment | EC | gene rule | PMID
_2.7.7.60-RXN: 2.7.7.60-RXN | H+ + 2-C-methyl-D-erythritol 4-phosphate + CTP => 4-(cytidine 5'-diphospho)-2-C-methyl-D-erythritol + diphosphate | CCO-CYTOSOL | 2.7.7.60 | (b2747) or (AT2G02500) | -
_2.7.1.148-RXN: 2.7.1.148-RXN | 4-(cytidine 5'-diphospho)-2-C-methyl-D-erythritol + ATP => H+ + 2-phospho-4-(cytidine 5'-diphospho)-2-C-methyl-D-erythritol + ADP | CCO-CYTOSOL | 2.7.1.148 | (b1208) or (G-9274) | -
RXN0-302: 2-Phospho-4-(cytidine 5'-diphospho)-2-C-methyl-D-erythritol | 2-phospho-4-(cytidine 5'-diphospho)-2-C-methyl-D-erythritol => 2-C-methyl-D-erythritol-2,4-cyclodiphosphate + CMP | CCO-CYTOSOL | 4.6.1.12 | (b2746) or (AT1G63970) | -
RXN0-884: dimethyallyl diphosphate:NADP+ oxidoreductase | (E)-4-hydroxy-3-methylbut-2-en-1-yl diphosphate + 2 a reduced ferredoxin [iron-sulfur] cluster + 2 H+ => dimethylallyl diphosphate + 2 an oxidized ferredoxin [iron-sulfur] cluster + H2O | CCO-CYTOSOL | 1.17.7.4 | (b0029) or (AT4G34350) | -
ISPH2-RXN: isopentenyl-diphosphate:NAD(P)+ oxidoreductase | (E)-4-hydroxy-3-methylbut-2-en-1-yl diphosphate + 2 a reduced ferredoxin [iron-sulfur] cluster + 2 H+ => isopentenyl diphosphate + 2 an oxidized ferredoxin [iron-sulfur] cluster + H2O | CCO-CYTOSOL | 1.17.7.4 | (b0029) or (AT4G34350) | -
DXPREDISOM-RXN: 1-Deoxy-D-xylulose-5-phosphate isomeroreductase | 2-C-methyl-D-erythritol 4-phosphate + NADP+ <=> 1-deoxy-D-xylulose 5-phosphate + NADPH + H+ | CCO-CYTOSOL | 1.1.1.267 | (b0173) or (G-17894) or (G-12459) or (BAB2_0264) or (AT5G62790) | -

Genes: b1208, G-9274, b2747, AT2G02500, b0029, AT4G34350, b0173, G-17894, G-12459, BAB2_0264, AT5G62790, b2746, AT1G63970